One subsystem of Eubacterium_SEED_model (itsamit/BovineGut), a genome-scale metabolic model of an organism or community that the file does not name: 11 reactions and 12 genes.
The model file names no subsystems; reactions are grouped by the subsystem or pathway that their identifiers have in BiGG, VMH, KEGG or MetaCyc, so a group may be only a fragment of its pathway.

1. CoA:apo-[acyl-carrier-protein] pantetheinephosphotransferase, EC 2.7.8.-, 2.7.8.7
   CoA + apo-ACP ⇌ Adenosine 3-5-bisphosphate + ACP  (cytosol_0)
   Genes: fig|6666666.1032887.peg.971

2. ATP:pantothenate 4'-phosphotransferase, EC 2.7.1.33
   ATP + PAN ⇌ ADP + H+ + 4-phosphopantothenate  (cytosol_0)
   Genes: fig|6666666.1032887.peg.2842 or fig|6666666.1032887.peg.350

3. 4 Phosphopantothenate L cysteine ligase, EC 6.3.2.5
   CTP + L-Cysteine + 4-phosphopantothenate → PPi + CMP + 2 H+ + (R)-4'-Phosphopantothenoyl-L-cysteine  (cytosol_0)
   Genes: fig|6666666.1032887.peg.351

4. N-[(R)-4'-Phosphopantothenoyl]-L-cysteine carboxy-lyase, EC 4.1.1.36
   H+ + (R)-4'-Phosphopantothenoyl-L-cysteine → CO2 + Phosphopantetheine  (cytosol_0)
   Genes: (fig|6666666.1032887.peg.351) and (fig|6666666.1032887.peg.351)

5. ATP:pantetheine-4'-phosphate adenylyltransferase, EC 2.7.7.3
   ATP + Phosphopantetheine ⇌ PPi + Dephospho-CoA  (cytosol_0)
   Genes: fig|6666666.1032887.peg.2278 or fig|6666666.1032887.peg.1853 or fig|6666666.1032887.peg.2915

6. ATP:dephospho-CoA 3'-phosphotransferase, EC 2.7.1.24
   ATP + Dephospho-CoA → ADP + CoA + H+  (cytosol_0)
   Genes: fig|6666666.1032887.peg.425

7. 4 Phosphopantothenate L cysteine ligase, EC 6.3.2.5, 6.3.2.51
   ATP + L-Cysteine + 4-phosphopantothenate → PPi + AMP + 2 H+ + (R)-4'-Phosphopantothenoyl-L-cysteine  (cytosol_0)
   Genes: fig|6666666.1032887.peg.351

8. 2,3-Dihydroxy-3-methylbutanoate:NADP+ oxidoreductase (isomerizing), EC 1.1.1.86
   NADPH + H+ + ALCTT → NADP + 2,3-Dihydroxy-isovalerate  (cytosol_0)
   Genes: unknown gene

9. 2,3-Dihydroxy-3-methylbutanoate hydro-lyase, EC 4.2.1.9
   2,3-Dihydroxy-isovalerate → H2O + 3-Methyl-2-oxobutanoate  (cytosol_0)
   Genes: fig|6666666.1032887.peg.3503 or fig|6666666.1032887.peg.35

10. 5 10 Methylenetetrahydrofolate 3 methyl 2 oxobutanoate hydroxymethyltransferase, EC 2.1.2.11
   H2O + 3-Methyl-2-oxobutanoate + 5-10-Methylenetetrahydrofolate ⇌ Tetrahydrofolate + 2-Dehydropantoate  (cytosol_0)
   Genes: fig|6666666.1032887.peg.836 or fig|6666666.1032887.peg.2770

11. (R)-Pantoate:NADP+ 2-oxidoreductase, EC 1.1.1.169
   NADPH + H+ + 2-Dehydropantoate ⇌ NADP + Pantoate  (cytosol_0)

Subsystem: Pantothenate and CoA biosynthesis